thioredoxin pathway in an organism or community that the file does not name
Subsystem of GCA_025147325.1 (dienerlab/2026_strain_course), a genome-scale metabolic model of an organism or community that the file does not name. It holds 3 reactions and 1 gene.

1. NADPH:oxidized-thioredoxin oxidoreductase, EC 1.8.1.9
   H+ + NADPH + trdox → NADP + trdrd  (cytosol)
   Genes: CP102262_1_1396
   KEGG R02016; MetaNetX MNXR104766

2. L-cysteine,glutathione:NADP+ oxidoreductase (disulfide-forming), EC 1.8.1.9
   NADPH + S-Glutathionyl-L-cysteine → GSH + NADP + L-Cysteine  (cytosol)
   Genes: CP102262_1_1396
   KEGG R00900; MetaNetX MNXR106738

3. methaneselenol:NADP+ oxidoreductase, EC 1.8.1.9
   2 H+ + 2 NADPH + Methylselenic acid → 2 H2O + 2 NADP + Methaneselenol  (cytosol)
   Genes: CP102262_1_1396